Citric Acid Cycle in Limosilactobacillus reuteri
Subsystem of Lreu_LR9 (Lactobacillus_reuteri_MM41A_GEM), a genome-scale metabolic model of Limosilactobacillus reuteri. It holds 7 reactions and 20 genes.
The model file names no subsystems; reactions are grouped by the subsystem or pathway that their identifiers have in BiGG, VMH, KEGG or MetaCyc, so a group may be only a fragment of its pathway.

1. Citrate lyase (CITL), EC 4.1.3.6
   Citrate -> Acetate + Oxaloacetate  (cytosol)
   Genes: (b0614_missing and DKZ35_04470 and b0617_missing and DKZ35_04465) or (DKZ35_04475 and DKZ35_04455 and DKZ35_04460 and DKZ35_04465 and DKZ35_04470 and lp_1114_missing)

2. malate dehydrogenase (MDH), EC 1.1.1.299, 1.1.1.37
   L-Malate + NAD+ <-> H+ + NADH + Oxaloacetate  (cytosol)
   Genes: DKZ35_07480

3. isocitrate dehydrogenase (NADP) (ICDHyr), EC 1.1.1.42
   Isocitrate + NADP+ <-> 2-Oxoglutarate + CO2 + NADPH  (cytosol)
   Genes: DKZ35_00145

4. 2-Oxogluterate dehydrogenase (AKGDH), EC 1.2.1.52, 1.2.4.2, 1.8.1.4, 2.3.1.61
   2-Oxoglutarate + CoA + NAD+ -> CO2 + NADH + Succinyl-CoA  (cytosol)
   Genes: DKZ35_00290 and b0727_missing and b0726_missing

5. fumarate reductase (FRD), EC 1.3.5.1
   Fumarate + Menaquinol 7 -> Menaquinone 7 + Succinate  (cytosol)
   Genes: DKZ35_04430 and DKZ35_08710 and DKZ35_00620 and DKZ35_08715

6. Succinate dehydrogenase (SUCD1), EC 1.3.5.1
   FAD + Succinate <-> FADH2 + Fumarate  (cytosol)
   Genes: DKZ35_08715

7. Fumarase (FUM), EC 4.2.1.2
   Fumarate + H2O <-> L-Malate  (cytosol)
   Genes: b4122_missing or b1612_missing or DKZ35_04425